Cardiolipin Biosynthesis CL(i-13:0/i-16:0/i-21:0/a-15:0) (SMP0058456, PW059381)

Organism: Homo sapiens
Category: Disease

Description:
Cardiolipin (CL) is an important component of the inner mitochondrial membrane where it constitutes about 20% of the total lipid composition. It is essential for the optimal function of numerous enzymes that are involved in mitochondrial energy metabolism. (Wikipedia) Cardiolipin biosynthesis occurs mainly in the mitochondria, but there also exists an alternative synthesis route for CDP-diacylglycerol that takes place in the endoplasmic reticulum. This second route may supplement this pathway. All membrane-localized enzymes are coloured dark green in the image. First, dihydroxyacetone phosphate (or glycerone phosphate) from glycolysis is used by the cytosolic enzyme glycerol-3-phosphate dehydrogenase [NAD(+)] to synthesize sn-glycerol 3-phosphate. Second, the mitochondrial outer membrane enzyme glycerol-3-phosphate acyltransferase esterifies an acyl-group to the sn-1 position of sn-glycerol 3-phosphate to form 1-acyl-sn-glycerol 3-phosphate (lysophosphatidic acid or LPA). Third, the enzyme 1-acyl-sn-glycerol-3-phosphate acyltransferase converts LPA into phosphatidic acid (PA or 1,2-diacyl-sn-glycerol 3-phosphate) by esterifying an acyl-group to the sn-2 position of the glycerol backbone. PA is then transferred to the inner mitochondrial membrane to continue cardiolipin synthesis. Fourth, magnesium-dependent phosphatidate cytidylyltransferase catalyzes the conversion of PA into CDP-diacylglycerol. Fifth, CDP-diacylglycerol--glycerol-3-phosphate 3-phosphatidyltransferase synthesizes phosphatidylglycerophosphate (PGP). Sixth, phosphatidylglycerophosphatase and protein-tyrosine phosphatase dephosphorylates PGP to form phosphatidylglycerol (PG). Last, cardiolipin synthase catalyzes the synthesis of cardiolipin by transferring a phosphatidyl group from a second CDP-diacylglycerol to PG. It requires a divalent metal cation cofactor. Newly synthesized cardiolipins undergo remodeling, a process carried out by the enzyme tafazzin. A mutated tafazzin gene disrupts this post-synthetic remodeling and causes Barth syndrome (BTHS), an X-linked human disease (PMID: 16973164). BTHS patients seem to lack acyl specificity and consequently, many potential cardiolipin species can exist (PMID: 16226238).

Reactions:
1. NADH + Dihydroxyacetone phosphate + Hydrogen Ion => NAD + Glycerol 3-phosphate; enzyme: Glycerol-3-phosphate dehydrogenase [NAD(+)], cytoplasmic (GPD1)
2. Isotridecanoyl-CoA + Glycerol 3-phosphate => Coenzyme A + LPA(i-13:0/0:0); enzyme: Glycerol-3-phosphate acyltransferase 1, mitochondrial (GPAM)
3. LPA(i-13:0/0:0) + Isohexadecanoyl-CoA => Coenzyme A + PA(i-13:0/i-16:0); enzyme: 1-acyl-sn-glycerol-3-phosphate acyltransferase epsilon (AGPAT5)
4. PA(i-13:0/i-16:0) + Cytidine triphosphate => CDP-DG(i-13:0/i-16:0) + Pyrophosphate; enzyme: Phosphatidate cytidylyltransferase 2 (CDS2); EC 2.7.7.41
5. CDP-DG(i-13:0/i-16:0) + Glycerol 3-phosphate => Cytidine monophosphate + PGP(i-13:0/i-16:0); enzyme: CDP-diacylglycerol--glycerol-3-phosphate 3-phosphatidyltransferase, mitochondrial (PGS1); EC 2.7.8.5
6. Water + PGP(i-13:0/i-16:0) => PG(i-13:0/i-16:0) + Phosphate; enzyme: Phosphatidylglycerophosphatase and protein-tyrosine phosphatase 1 (PTPMT1)
7. PG(i-13:0/i-16:0) + CDP-DG(i-21:0/a-15:0) => Cytidine monophosphate + CL(i-13:0/i-16:0/i-21:0/a-15:0); enzyme: Cardiolipin synthase (CRLS1)

Linked pathways:
Glycolysis via Dihydroxyacetone phosphate

Proteins:
Phosphatidate cytidylyltransferase 2 (CDS2, O95674); Cardiolipin synthase (CRLS1, Q9UJA2); CDP-diacylglycerol--glycerol-3-phosphate 3-phosphatidyltransferase, mitochondrial (PGS1, Q32NB8); Glycerol-3-phosphate acyltransferase 1, mitochondrial (GPAM, Q9HCL2); Glycerol-3-phosphate dehydrogenase [NAD(+)], cytoplasmic (GPD1, P21695); Phosphatidylglycerophosphatase and protein-tyrosine phosphatase 1 (PTPMT1, Q8WUK0); 1-acyl-sn-glycerol-3-phosphate acyltransferase epsilon (AGPAT5, Q9NUQ2)

Metabolites:
CDP-DG(i-13:0/i-16:0); CDP-DG(i-21:0/a-15:0); CL(i-13:0/i-16:0/i-21:0/a-15:0); Coenzyme A; Cytidine monophosphate; Cytidine triphosphate; Dihydroxyacetone phosphate; Glycerol 3-phosphate; Hydrogen Ion; Isohexadecanoyl-CoA; Isotridecanoyl-CoA; LPA(i-13:0/0:0); NAD; NADH; PA(i-13:0/i-16:0); PG(i-13:0/i-16:0); PGP(i-13:0/i-16:0); Phosphate; Pyrophosphate; Water

References:
PMID 16678169, PMID 21173190, PMID 22409430, PMID 18238778, PMID 16460752, PMID 24549054, PMID 7772607, PMID 14702039, PMID 17974005